Penicillium chrysogenum genome-scale model (SysBioChalmers/RAVEN): Glutathione metabolism
Organism: Penicillium chrysogenum
8 reactions and 13 genes.

reaction | equation | compartment | EC | gene rule | PMID
L-glutamate:L-cysteine gamma-ligase (ADP-forming) | ATP + L-cysteine + L-glutamate => ADP + gamma-L-glutamyl-L-cysteine + phosphate | cytosol | 6.3.2.2 | Pc13g15380 | 2904479, 19269344
gamma-L-glutamyl-L-cysteine:glycine ligase (ADP-forming) | ATP + gamma-L-glutamyl-L-cysteine + glycine => ADP + glutathione + phosphate | cytosol | 6.3.2.3 | Pc21g17790 | -
gamma-glutamyltranspeptidase | glutathione + H2O => L-cysteinylglycine + L-glutamate | cytosol | 2.3.2.2 | Pc21g09300 or Pc22g03740 | 12872310
L-cysteinylglycine dipeptidase | H2O + L-cysteinylglycine => glycine + L-cysteine | cytosol | 3.4.11.2 | Pc18g03470 or Pc22g11170 | -
glutathione:hydrogen-peroxide oxidoreductase | 2 glutathione + H2O2 => 2 H2O + oxidized glutathione | cytosol | 1.11.1.9 | Pc18g01780 | 9296459, 9644201, 18820685, 10193580
glutathione:NADP+ oxidoreductase | NADPH + oxidized glutathione => 2 glutathione + NADP(+) | cytosol | 1.8.1.7 | Pc16g13280 | 9296459, 9265740, 4386798, 10193580
gamma-glutamylcyclotransferase | gamma-L-glutamyl-L-cysteine => 5-oxo-L-proline + L-cysteine | cytosol | 2.3.2.4 | - | 9296459, 18277469, 18820685, 9265740, 10193580
5-oxo-L-proline amidohydrolase (ATP-hydrolysing) | 5-oxo-L-proline + ATP + 2 H2O => ADP + L-glutamate + phosphate | cytosol | 3.5.2.9 | Pc20g12120 or Pc13g05510 or Pc22g00290 or Pc22g16680 or Pc22g23330 | -